Cardiolipin Biosynthesis CL(8:0/13:0/16:0/25:0) (SMP0227611)

Organism: Homo sapiens
Category: Metabolite Pathway / Metabolic

Summary:
Cardiolipin (CL) is an important component of the inner mitochondrial membrane where it constitutes about 20% of the total lipid composition. It is essential for the optimal function of numerous enzymes that are involved in mitochondrial energy metabolism (Wikipedia). Cardiolipin biosynthesis occurs mainly in the mitochondria, but there also exists an alternative synthesis route for CDP-diacylglycerol that takes place in the endoplasmic reticulum. This second route may supplement this pathway. All membrane-localized enzymes are coloured dark green in the image. First, dihydroxyacetone phosphate (or glycerone phosphate) from glycolysis is used by the cytosolic enzyme glycerol-3-phosphate dehydrogenase [NAD(+)] to synthesize sn-glycerol 3-phosphate. Second, the mitochondrial outer membrane enzyme glycerol-3-phosphate acyltransferase esterifies an acyl-group to the sn-1 position of sn-glycerol 3-phosphate to form 1-acyl-sn-glycerol 3-phosphate (lysophosphatidic acid or LPA). Third, the enzyme 1-acyl-sn-glycerol-3-phosphate acyltransferase converts LPA into phosphatidic acid (PA or 1,2-diacyl-sn-glycerol 3-phosphate) by esterifying an acyl-group to the sn-2 position of the glycerol backbone. PA is then transferred to the inner mitochondrial membrane to continue cardiolipin synthesis. Fourth, magnesium-dependent phosphatidate cytidylyltransferase catalyzes the conversion of PA into CDP-diacylglycerol. Fifth, CDP-diacylglycerol--glycerol-3-phosphate 3-phosphatidyltransferase synthesizes phosphatidylglycerophosphate (PGP). Sixth, phosphatidylglycerophosphatase and protein-tyrosine phosphatase dephosphorylates PGP to form phosphatidylglycerol (PG). Last, cardiolipin synthase catalyzes the synthesis of cardiolipin by transferring a phosphatidyl group from a second CDP-diacylglycerol to PG. It requires a divalent metal cation cofactor.

Reactions among these elements:
1. Dihydroxyacetone phosphate + NADH => Glycerol 3-phosphate + NAD; enzyme: Glycerol-3-phosphate dehydrogenase [NAD(+)], cytoplasmic (GPD1)
2. Octanoyl-CoA + Glycerol 3-phosphate => Coenzyme A + LysoPA(8:0/0:0); enzyme: Glycerol-3-phosphate acyltransferase (GPAM)
3. LysoPA(8:0/0:0) + Tridecanoyl-CoA => Coenzyme A + PA(8:0/13:0); enzyme: 1-Acyl-sn-glycerol-3-phosphate acyltransferase epsilon

Proteins:
Glycerol-3-phosphate dehydrogenase [NAD(+)], cytoplasmic (GPD1, P21695); 1-Acyl-sn-glycerol-3-phosphate acyltransferase epsilon (AGPAT5, Q9NUQ2); Phosphatidate cytidylyltransferase 2 (CDS2, O95674); CDP-diacylglycerol--glycerol-3-phosphate 3-phosphatidyltransferase, mitochondrial (PGS1, Q32NB8); Phosphatidylglycerophosphatase and protein-tyrosine phosphatase 1 (PTPMT1, Q8WUK0); Cardiolipin synthase (CRLS1, Q9UJA2); Glycerol-3-phosphate acyltransferase

Genes in the diagram:
GPAM

Metabolites:
CDP-DG(16:0/25:0); Coenzyme A; Cytidine monophosphate; Cytidine triphosphate; Dihydroxyacetone phosphate; Glycerol 3-phosphate; Hydrogen Ion; LysoPA(8:0/0:0); NAD; NADH; Octanoyl-CoA; PA(8:0/13:0); PG(16:0/16:0); Phosphate; Pyrophosphate; Tridecanoyl-CoA; Water

References:
PMID 16678169, PMID 21173190, PMID 22409430, PMID 18238778, PMID 16460752, PMID 24549054, PMID 7772607, PMID 14702039, PMID 17974005